PWY-4984, ARGSYN-PWY, ARGSYNBSUB-PWY in an organism or community that the file does not name
Subsystem of Generated from BioCyc Pathway/Genome Database (SystemsBioinformatics/pub-data), a genome-scale metabolic model of an organism or community that the file does not name. It holds 6 reactions and 4 genes.
The model file names no subsystems; reactions are grouped by the subsystem or pathway that their identifiers have in BiGG, VMH, KEGG or MetaCyc, so a group may be only a fragment of its pathway.

1. L-Citrulline:L-aspartate ligase (AMP-forming) (ARGSUCCINSYN-RXN), EC 6.3.4.5
   L-aspartate + L-citrulline + ATP -> H+ + L-arginino-succinate + diphosphate + AMP  (CCO-CYTOSOL)
   Genes: BP3537

2. N-(L-Argininosuccinate) arginie-lyase (ARGSUCCINLYA-RXN), EC 4.3.2.1
   L-arginino-succinate -> L-arginine + fumarate  (CCO-CYTOSOL)
   Genes: BP2702

3. RXN-16909
   hydrogencarbonate + ATP -> carboxyphosphate + ADP  (CCO-CYTOSOL)
   Genes: (BP1452) or (BP1453)

4. RXN-16910
   carboxyphosphate + ammonium -> carbamate + phosphate + 2 H+  (CCO-CYTOSOL)
   Genes: (BP1452) or (BP1453)

5. ATP:carbamate phosphotransferase (RXN-14196), EC 2.7.2.-
   carbamate + ATP -> carbamoyl phosphate + ADP  (CCO-CYTOSOL)
   Genes: (BP1452) or (BP1453)

6. rxn07456 (RXN-13202), EC 6.3.4.16
   2 ATP + hydrogencarbonate + ammonium -> 2 ADP + phosphate + carbamoyl phosphate + 2 H+  (CCO-CYTOSOL)
   Genes: (BP1452) or (BP1453)

Genes: BP3537, BP1452, BP1453, BP2702